Galactose metabolism in Propionibacterium freudenreichii subsp shermanii CIRM BIA1
Subsystem of AGORA2 Propionibacterium freudenreichii subsp shermanii CIRM BIA1, a genome-scale metabolic model of Propionibacterium freudenreichii subsp shermanii CIRM BIA1, version 2.01. It holds 5 reactions and 8 genes.
Reactions are grouped by the subsystem they have in other AGORA2 strains.

1. b-galactosidase, EC 3.2.1.23
   H2O + Lactose => D-Galactose + D-glucose  (cytoplasm)
   Genes: g.3231.peg.1878 or g.3231.peg.905
   MetaNetX MNXR93705

2. Galactokinase, EC 2.7.1.6
   ATP + D-Galactose => ADP + D-galactopyranose 1-phosphate + H+  (cytoplasm)
   Genes: g.3231.peg.264 or g.3231.peg.238
   MetaNetX MNXR32659

3. UDPglucose-Hexose-1-Phosphate Uridylyltransferase, EC 2.7.7.12
   D-galactopyranose 1-phosphate + UDPglucose <=> D-Glucose 1-phosphate + UDP-D-galactose(2-)  (cytoplasm)
   KEGG R00955; MetaNetX MNXR105090

4. UTP-Glucose-1-Phosphate Uridylyltransferase, EC 2.7.7.9
   D-Glucose 1-phosphate + H+ + UTP <=> Diphosphate + UDPglucose  (cytoplasm)
   Genes: g.3231.peg.134
   MetaNetX MNXR69105

5. UDPglucose 4-Epimerase, EC 5.1.3.2
   UDPglucose <=> UDP-D-galactose(2-)  (cytoplasm)
   Genes: g.3231.peg.1674 or g.3231.peg.1967 or g.3231.peg.1786
   KEGG R00291; MetaNetX MNXR105057

Genes: g.3231.peg.264, g.3231.peg.238, g.3231.peg.134, g.3231.peg.1878, g.3231.peg.905, g.3231.peg.1674, g.3231.peg.1967, g.3231.peg.1786